GCA_002222615.2 (dienerlab/2026_strain_course): L-isoleucine biosynthesis II
Organism: an organism or community that the file does not name
19 reactions and 9 genes.

1. L-Leucine:2-oxoglutarate aminotransferase (rxn00806_c0), EC 2.6.1.42
   2-Oxoglutarate + L-Leucine ⇌ L-Glutamate + 4MOP  (cytosol)
   Genes: CP022412_2_1210
   KEGG R01090; MetaNetX MNXR96229

2. L-Valine:2-oxoglutarate aminotransferase (rxn00903_c0), EC 2.6.1.42
   2-Oxoglutarate + L-Valine ⇌ L-Glutamate + 3-Methyl-2-oxobutanoate  (cytosol)
   Genes: CP022412_2_1210
   KEGG R01214; MetaNetX MNXR96230

3. L-Isoleucine:2-oxoglutarate aminotransferase (rxn01575_c0), EC 2.6.1.42
   2-Oxoglutarate + L-Isoleucine ⇌ L-Glutamate + 3MOP  (cytosol)
   Genes: CP022412_2_1210
   KEGG R02199; MetaNetX MNXR96228

4. 2,3-Dihydroxy-3-methylbutanoate hydro-lyase (rxn00898_c0), EC 4.2.1.9
   2,3-Dihydroxy-isovalerate → H2O + 3-Methyl-2-oxobutanoate  (cytosol)
   Genes: CP022412_2_3584
   KEGG R01209; MetaNetX MNXR106867

5. (R)-2,3-Dihydroxy-3-methylbutanoate hydro-lyase (rxn15467_c0), EC 4.2.1.9
   (2R)-2,3-dihydroxy-3-methylbutanoate → H2O + 3-Methyl-2-oxobutanoate  (cytosol)
   Genes: CP022412_2_3584

6. pyruvate:pyruvate acetaldehydetransferase (decarboxylating) (rxn00003_c0), EC 2.2.1.6
   2 Pyruvate + H+ → CO2 + ALCTT  (cytosol)
   Genes: CP022412_2_3352 or CP022412_2_3583
   KEGG R00006; MetaNetX MNXR106335

7. 2-Acetolactate pyruvate-lyase (carboxylating) (rxn02185_c0), EC 2.2.1.6
   ALCTT + TPP ⇌ Pyruvate + 2-Hydroxyethyl-ThPP  (cytosol)
   Genes: CP022412_2_3352 or CP022412_2_3583
   KEGG R03050; MetaNetX MNXR107912

8. pyruvate:thiamin diphosphate acetaldehydetransferase (decarboxylating) (rxn00011_c0), EC 2.2.1.6
   Pyruvate + H+ + TPP → CO2 + 2-Hydroxyethyl-ThPP  (cytosol)
   Genes: CP022412_2_3352 or CP022412_2_3583
   KEGG R00014; MetaNetX MNXR102428

9. (S)-2-Aceto-2-hydroxybutanoate pyruvate-lyase (carboxylating) (rxn03194_c0), EC 2.2.1.6
   2-Hydroxyethyl-ThPP + 2-Oxobutyrate ⇌ TPP + 2-Aceto-2-hydroxybutanoate  (cytosol)
   Genes: CP022412_2_3352 or CP022412_2_3583

10. (S)-2-Acetolactate pyruvate-lyase (carboxylating) (rxn15491_c0), EC 2.2.1.6
   TPP + (2S)-2-hydroxy-2-methyl-3-oxobutanoate ⇌ Pyruvate + 2-Hydroxyethyl-ThPP  (cytosol)
   Genes: CP022412_2_3352 or CP022412_2_3583

11. rxn05109 (rxn05109_c0), EC 2.3.3.21
   Pyruvate + H2O + Acetyl-CoA → H+ + CoA + D-Citramalate  (cytosol)
   Genes: CP022412_2_3384 or CP022412_2_3387
   KEGG R07399; MetaNetX MNXR111048

12. (R)-2-Methylmalate hydro-lyase (rxn02749_c0), EC 4.2.1.35
   D-Citramalate ⇌ H2O + Citraconate  (cytosol)
   Genes: CP022412_2_3385 and CP022412_2_3386
   KEGG R03896; MetaNetX MNXR108509

13. rxn02751 (rxn02751_c0)
   H2O + Citraconate ⇌ D-erythro-3-Methylmalate  (cytosol)
   Genes: CP022412_2_3386
   KEGG R03898; MetaNetX MNXR96730

14. (2R,3S)-3-methylmalate:NAD+ oxidoreductase (rxn00735_c0), EC 1.1.1.85
   NAD + D-erythro-3-Methylmalate → CO2 + NADH + 2-Oxobutyrate  (cytosol)
   Genes: CP022412_2_3383
   KEGG R00994; MetaNetX MNXR106779

15. pyruvate:2-oxobutanoate acetaldehydetransferase (decarboxylating) (rxn08043_c0), EC 2.2.1.6
   Pyruvate + H+ + 2-Oxobutyrate → CO2 + 2-Aceto-2-hydroxybutanoate  (cytosol)
   Genes: CP022412_2_3352 or CP022412_2_3583

16. ketol-acid reductoisomerase (2-Acetolactate) (rxn08764_c0), EC 1.1.1.383
   H+ + NADPH + 2-Aceto-2-hydroxybutanoate ⇌ NADP + 2,3-Dihydroxy-3-methylvalerate  (cytosol)

17. (R)-2,3-Dihydroxy-3-methylpentanoate hydro-lyase (rxn03437_c0), EC 4.2.1.9
   2,3-Dihydroxy-3-methylvalerate → H2O + 3MOP  (cytosol)
   Genes: CP022412_2_3584

18. dihydroxy-acid dehydratase (2,3-dihydroxy-3-methylpentanoate) (rxn09889_c0), EC 4.2.1.9
   2,3-Dihydroxy-3-methylvalerate → H2O + (R)-2-Oxo-3-methylpentanoate  (cytosol)
   Genes: CP022412_2_3584

19. pyruvate:pyruvate acetaldehydetransferase (decarboxylating) (rxn15021_c0), EC 2.2.1.6
   2 Pyruvate + H+ → CO2 + (2S)-2-hydroxy-2-methyl-3-oxobutanoate  (cytosol)
   Genes: CP022412_2_3352 or CP022412_2_3583

Genes: CP022412_2_3352, CP022412_2_3583, CP022412_2_3383, CP022412_2_1210, CP022412_2_3584, CP022412_2_3385, CP022412_2_3386, CP022412_2_3384, CP022412_2_3387